filtered-Reactions.tbl (DriesClose/Validation-PaRMMoSaHN): dopamine degradation
Organism: an organism or community that the file does not name
18 reactions and 1 gene.

1. Tryptamine:oxygen oxidoreductase(deaminating)(flavin-containing) (rxn01564_c0), EC 1.4.3.4, 1.4.3.9
   H2O + O2 + Tryptamine → NH3 + H2O2 + Indoleacetaldehyde  (cytosol)
   Genes: KDHFCO_01795

2. Tyramine:oxygen oxidoreductase(deaminating)(flavin-containing) (rxn01715_c0), EC 1.4.3.4, 1.4.3.9
   H2O + O2 + Tyramine → NH3 + H2O2 + 4-Hydroxyphenylacetaldehyde  (cytosol)
   Genes: KDHFCO_01795

3. Aminoacetone:oxygen oxidoreductase(deaminating)(flavin-containing) (rxn01833_c0), EC 1.4.3.4, 1.4.3.9
   H2O + O2 + Aminoacetone → NH3 + H2O2 + 2-Oxopropanal  (cytosol)
   Genes: KDHFCO_01795

4. 4-[(1R)-2-Amino-1-hydroxyethyl]-1,2-benzenediol:oxygen oxidoreductase(deaminating)(flavin-containing) (rxn01836_c0), EC 1.4.3.4, 1.4.3.9
   H2O + O2 + Arterenol → NH3 + H2O2 + 3,4-Dihydroxymandelaldehyde  (cytosol)
   Genes: KDHFCO_01795

5. Phenethylamine:oxygen oxidoreductase (deaminating) (rxn01903_c0), EC 1.4.3.4, 1.4.3.9
   H2O + O2 + Phenethylamine → NH3 + H2O2 + alpha-Tolualdehyde  (cytosol)
   Genes: KDHFCO_01795

6. 5-Hydroxytryptamine:oxygen oxidoreductase(deaminating)(flavin-containing) (rxn02081_c0), EC 1.4.3.4, 1.4.3.9
   H2O + O2 + Serotonin → NH3 + H2O2 + 5-Hydroxyindoleacetaldehyde  (cytosol)
   Genes: KDHFCO_01795

7. 4-[(1R)-1-Hydroxy-2-(methylamino)ethyl]-1,2-benzenediol:oxygen oxidoreductase(deaminating)(flavin-containing) (rxn02087_c0), EC 1.4.3.4, 1.4.3.9
   H2O + O2 + L-Adrenaline → H2O2 + Methanamine + 3,4-Dihydroxymandelaldehyde  (cytosol)
   Genes: KDHFCO_01795

8. N-Acetylputrescine:oxygen oxidoreductase(deaminating)(flavin-containing) (rxn02826_c0), EC 1.4.3.4, 1.4.3.9
   H2O + O2 + N-Acetylputrescine → NH3 + H2O2 + N4-Acetylaminobutanal  (cytosol)
   Genes: KDHFCO_01795

9. 4-(2-Aminoethyl)-1,2-benzenediol:oxygen oxidoreductase(deaminating)(flavin-containing) (rxn02993_c0), EC 1.4.3.4, 1.4.3.9
   H2O + O2 + Dopamine → NH3 + H2O2 + Protocatechuatealdehyde  (cytosol)
   Genes: KDHFCO_01795

10. N-Methylhistamine:oxygen oxidoreductase (deaminating) (copper-containing) (rxn03195_c0), EC 1.4.3.4, 1.4.3.9
   H2O + O2 + 3-Methylhistamine → NH3 + H2O2 + Methylimidazoleacetaldehyde  (cytosol)
   Genes: KDHFCO_01795

11. 3-Methoxytyramine:oxygen oxidoreductase (deaminating) (copper-containing) (rxn03342_c0), EC 1.4.3.4, 1.4.3.9
   H2O + O2 + 3-Methoxytyramine → NH3 + H2O2 + 3-Methoxy-4-hydroxyphenylacetaldehyde  (cytosol)
   Genes: KDHFCO_01795

12. L-Normetanephrine:oxygen oxidoreductase (deaminating) (copper-containing) (rxn03345_c0), EC 1.4.3.4, 1.4.3.9
   H2O + O2 + L-Normetanephrine → NH3 + H2O2 + 3-Methoxy-4-hydroxyphenylglycolaldehyde  (cytosol)
   Genes: KDHFCO_01795

13. L-Metanephrine:oxygen oxidoreductase (deaminating) (flavin-containing) (rxn03346_c0), EC 1.4.3.4, 1.4.3.9
   H2O + O2 + L-Metanephrine → H2O2 + Methanamine + 3-Methoxy-4-hydroxyphenylglycolaldehyde  (cytosol)
   Genes: KDHFCO_01795

14. 3-Hydroxykynurenamine:oxygen oxidoreductase(deaminating)(flavin-containing) (rxn03358_c0), EC 1.4.3.4, 1.4.3.9
   O2 + 3-Hydroxykynurenamine → NH3 + H2O2 + Quinoline-4,8-diol  (cytosol)
   Genes: KDHFCO_01795

15. 5-Hydroxykynurenamine:oxygen oxidoreductase(deaminating)(flavin-containing) (rxn03359_c0), EC 1.4.3.4, 1.4.3.9
   O2 + 5-Hydroxykynurenamine → NH3 + H2O2 + Quinoline-4,6-diol  (cytosol)
   Genes: KDHFCO_01795

16. didemethylcitalopram:oxygen oxidoreductase(deaminating)(flavin-containing) (rxn11875_c0), EC 1.4.3.4, 1.4.3.9
   H2O + O2 + Didemethylcitalopram → NH3 + H2O2 + Citalopram aldehyde  (cytosol)
   Genes: KDHFCO_01795

17. Citalopram:oxygen oxidoreductase(deaminating)(flavin-containing) (rxn12038_c0), EC 1.4.3.4, 1.4.3.9
   H2O + O2 + Citalopram → H2O2 + Citalopram aldehyde + (CH3)2NH  (cytosol)
   Genes: KDHFCO_01795

18. Demethylcitalopram:oxygen oxidoreductase(deaminating)(flavin-containing) (rxn12039_c0), EC 1.4.3.4, 1.4.3.9
   H2O + O2 + Demethylcitalopram → H2O2 + Methanamine + Citalopram aldehyde  (cytosol)
   Genes: KDHFCO_01795